Cardiolipin Biosynthesis CL(18:1(11Z)/18:2(9Z,12Z)/18:1(11Z)/22:5(4Z,7Z,10Z,13Z,16Z)) (SMP0078872, PW079888)

Organism: Bos taurus
Category: Metabolic

Description:
Cardiolipin (CL) is an important component of the inner mitochondrial membrane where it constitutes about 20% of the total lipid composition. It is essential for the optimal function of numerous enzymes that are involved in mitochondrial energy metabolism. (Wikipedia) Cardiolipin biosynthesis occurs mainly in the mitochondria, but there also exists an alternative synthesis route for CDP-diacylglycerol that takes place in the endoplasmic reticulum. This second route may supplement this pathway. All membrane-localized enzymes are coloured dark green in the image. First, dihydroxyacetone phosphate (or glycerone phosphate) from glycolysis is used by the cytosolic enzyme glycerol-3-phosphate dehydrogenase [NAD(+)] to synthesize sn-glycerol 3-phosphate. Second, the mitochondrial outer membrane enzyme glycerol-3-phosphate acyltransferase esterifies an acyl-group to the sn-1 position of sn-glycerol 3-phosphate to form 1-acyl-sn-glycerol 3-phosphate (lysophosphatidic acid or LPA). Third, the enzyme 1-acyl-sn-glycerol-3-phosphate acyltransferase converts LPA into phosphatidic acid (PA or 1,2-diacyl-sn-glycerol 3-phosphate) by esterifying an acyl-group to the sn-2 position of the glycerol backbone. PA is then transferred to the inner mitochondrial membrane to continue cardiolipin synthesis. Fourth, magnesium-dependent phosphatidate cytidylyltransferase catalyzes the conversion of PA into CDP-diacylglycerol. Fifth, CDP-diacylglycerol--glycerol-3-phosphate 3-phosphatidyltransferase synthesizes phosphatidylglycerophosphate (PGP). Sixth, phosphatidylglycerophosphatase and protein-tyrosine phosphatase dephosphorylates PGP to form phosphatidylglycerol (PG). Last, cardiolipin synthase catalyzes the synthesis of cardiolipin by transferring a phosphatidyl group from a second CDP-diacylglycerol to PG. It requires a divalent metal cation cofactor.

Reactions:
1. NADH + Dihydroxyacetone phosphate + Hydrogen Ion => NAD + Glycerol 3-phosphate; catalysed by Glycerol-3-phosphate dehydrogenase [NAD(+)], cytoplasmic (GPD1)
2. Glycerol 3-phosphate + cis-Vaccenoyl-CoA => Coenzyme A + LPA(18:1(11Z)/0:0); catalysed by Dihydroxyacetone phosphate acyltransferase (GNPAT)
3. Linoleoyl-CoA + LPA(18:1(11Z)/0:0) => Coenzyme A + PA(18:1(11Z)/18:2(9Z,12Z)); catalysed by 1-acyl-sn-glycerol-3-phosphate acyltransferase delta (AGPAT4)
4. Transport: PA(18:1(11Z)/18:2(9Z,12Z)) [Mitochondrial Outer Membrane] => PA(18:1(11Z)/18:2(9Z,12Z)) [Mitochondrial Inner Membrane]
5. PA(18:1(11Z)/18:2(9Z,12Z)) + Cytidine triphosphate => CDP-DG(18:1(11Z)/18:2(9Z,12Z)) + Pyrophosphate; catalysed by Phosphatidate cytidylyltransferase 2 (CDS2); EC 2.7.7.41
6. CDP-DG(18:1(11Z)/18:2(9Z,12Z)) + Glycerol 3-phosphate => Cytidine monophosphate + PGP(18:1(11Z)/18:2(9Z,12Z)); catalysed by CDP-diacylglycerol--glycerol-3-phosphate 3-phosphatidyltransferase, mitochondrial (PGS1); EC 2.7.8.5
7. PGP(18:1(11Z)/18:2(9Z,12Z)) + Water => PG(18:1(11Z)/18:2(9Z,12Z)) + Phosphate; catalysed by Protein tyrosine phosphatase, mitochondrial 1 (PTPMT1)
8. CDP-DG(18:1(11Z)/22:5(4Z,7Z,10Z,13Z,16Z)) + PG(18:1(11Z)/18:2(9Z,12Z)) => Cytidine monophosphate + CL(18:1(11Z)/18:2(9Z,12Z)/18:1(11Z)/22:5(4Z,7Z,10Z,13Z,16Z)); catalysed by CRLS1 protein (CRLS1)

Linked pathways:
Glycolysis via Dihydroxyacetone phosphate

Proteins:
Glycerol-3-phosphate dehydrogenase [NAD(+)], cytoplasmic (GPD1, Q5EA88); Phosphatidate cytidylyltransferase 2 (CDS2, A0JNC1); Dihydroxyacetone phosphate acyltransferase (GNPAT, A4IF87); CDP-diacylglycerol--glycerol-3-phosphate 3-phosphatidyltransferase, mitochondrial (PGS1, Q2KJ28); CRLS1 protein (CRLS1, A5PJS7); Protein tyrosine phosphatase, mitochondrial 1 (PTPMT1, Q2NKZ7); 1-acyl-sn-glycerol-3-phosphate acyltransferase delta (AGPAT4, Q5E9R2)

Metabolites:
CDP-DG(18:1(11Z)/18:2(9Z,12Z)); CDP-DG(18:1(11Z)/22:5(4Z,7Z,10Z,13Z,16Z)); CL(18:1(11Z)/18:2(9Z,12Z)/18:1(11Z)/22:5(4Z,7Z,10Z,13Z,16Z)); Coenzyme A; Cytidine monophosphate; Cytidine triphosphate; Dihydroxyacetone phosphate; Glycerol 3-phosphate; Hydrogen Ion; LPA(18:1(11Z)/0:0); Linoleoyl-CoA; NAD; NADH; PA(18:1(11Z)/18:2(9Z,12Z)); PG(18:1(11Z)/18:2(9Z,12Z)); PGP(18:1(11Z)/18:2(9Z,12Z)); Phosphate; Pyrophosphate; Water; cis-Vaccenoyl-CoA